Alternate carbon metabolism in Saccharomyces cerevisiae S288C
Subsystem of Model Exported from COBRA Toolbox (hongzhonglu/yeast_GEM_multi_omics_analysis), a genome-scale metabolic model of Saccharomyces cerevisiae S288C. It holds 7 reactions and 4 genes.

- H2O + 2-deoxy-D-glucose 6-phosphate ⇌ phosphate + 2-deoxy-D-glucose in the cytoplasm. 2-Deoxy-D-glucose 6-phosphate phosphohydrolase, encoded by DOG2 or DOG1. added after new annotation (PR #142)
- H2O + methyl alpha-D-glucopyranoside ⇌ D-glucose + methanol in the cytoplasm. beta-glucosidase (methyl-alpha-D-glucoside), no gene assigned.
- D-arabinose + H+ + NADPH → NADP(+) + D-arabinitol in the cytoplasm. arabinose reductase (D-arabinose), no gene assigned. added after the Biolog update (PR #149); D-arabinose_C Source
- D-arabinose + NADP(+) → D-arabinono-1,4-lactone + H+ + NADPH in the cytoplasm. D-arabinose 1-dehydrogenase (NADP), encoded by ARA1.
- D-arabinono-1,4-lactone + oxygen → dehydro-D-arabinono-1,4-lactone + H+ + hydrogen peroxide in the cytoplasm. D-arabinono-1,4-lactone oxidase, encoded by ALO1. model.S(601,283) curated (PR #222) | rxnDirection curated (PR #227)
- acetate + H+ + Hydroquinone → H2O + 4-hydroxyphenyl acetate in the cytoplasm. Carboxylic ester hydrolases, no gene assigned. metabolites observed in metabolomics data (PR #156)
- H+ + 3-oxopropanoate → acetaldehyde + CO2 in the cytoplasm. 3-oxopropanoate carboxy-lyase, no gene assigned. metabolites observed in metabolomics data (PR #156)